Path2Models BMID000000142000: Pentose phosphate pathway
Organism: Lactobacillus ruminis (strain ATCC 27782 / RF3)
22 reactions and 30 genes.
The model assigns no subsystems; reactions are grouped by the KEGG pathway of their KEGG reaction, so a group may be only a fragment of its pathway. Arrows are two-way because the pipeline did not curate directions.

1. D-fructose-1,6-bisphosphate D-glyceraldehyde-3-phosphate-lyase (glycerone-phosphate-forming) (MNXR2184_i), EC 4.1.2.13
   D-fructofuranose 1,6-bisphosphate(4-) ⇌ D-glyceraldehyde 3-phosphate + glycerone phosphate  (intracellular)
   Genes: fba or MetaCyc_GJVX_1591_MONOMER

2. Sedoheptulose-7-phosphate:D-glyceraldehyde-3-phosphate glycolaldehyde transferase (MNXR56324_i), EC 2.2.1.1
   sedoheptulose 7-phosphate(2-) + D-glyceraldehyde 3-phosphate ⇌ D-xylulose 5-phosphate(2-) + D-ribose 5-phosphate  (intracellular)
   Genes: tkt or MetaCyc_GJVX_523_MONOMER

3. ATP:D-ribose-5-phosphate diphosphotransferase (MNXR55861_i), EC 2.7.6.1
   H(+) + AMP + 5-phosphoribosyl diphosphate ⇌ ATP + D-ribose 5-phosphate  (intracellular)
   Genes: LRC_RS02475 or LRC_RS08630 or MetaCyc_GJVX_492_MONOMER or MetaCyc_GJVX_1735_MONOMER

4. ATP:D-ribose 5-phosphotransferase (MNXR57089_i), EC 2.7.1.15
   H(+) + ADP + D-ribose 5-phosphate ⇌ ATP + beta-D-ribose  (intracellular)
   Genes: rbsK

5. D-ribose-5-phosphate aldose-ketose-isomerase (MNXR55894_i), EC 5.3.1.20, 5.3.1.6
   D-ribulose 5-phosphate(2-) ⇌ D-ribose 5-phosphate  (intracellular)
   Genes: rpiA or LRC_RS08600 or MetaCyc_GJVX_420_MONOMER or MetaCyc_GJVX_1730_MONOMER

6. D-Ribose 1,5-phosphomutase (MNXR55844_i), EC 5.4.2.2, 5.4.2.7
   alpha-D-ribose 1-phosphate(2-) ⇌ D-ribose 5-phosphate  (intracellular)
   Genes: LRC_RS03350

7. D-Ribulose-5-phosphate 3-epimerase (MNXR4653_i), EC 5.1.3.1
   D-xylulose 5-phosphate(2-) ⇌ D-ribulose 5-phosphate(2-)  (intracellular)
   Genes: rpe or MetaCyc_GJVX_1266_MONOMER

8. 6-phospho-D-gluconate:NADP+ 2-oxidoreductase (decarboxylating) (MNXR2793_i), EC 1.1.1.-, 1.1.1.44
   CO(2) + D-ribulose 5-phosphate(2-) + NADPH ⇌ 6-phosphonatooxy-D-gluconate + NADP(+)  (intracellular)
   Genes: gndA or MetaCyc_GJVX_1296_MONOMER

9. 6-Phospho-D-glucono-1,5-lactone lactonohydrolase (MNXR4190_i), EC 3.1.1.31
   H2O + 6-O-phosphono-D-glucono-1,5-lactone ⇌ H(+) + 6-phosphonatooxy-D-gluconate  (intracellular)
   Genes: LRC_RS04225 or MetaCyc_GJVX_825_MONOMER

10. D-glucose-6-phosphate:NADP+ 1-oxidoreductase (MNXR2456_i), EC 1.1.1.49
   H(+) + 6-O-phosphono-D-glucono-1,5-lactone + NADPH ⇌ NADP(+) + beta-D-glucose 6-phosphate(2-)  (intracellular)
   Genes: zwf or MetaCyc_GJVX_1457_MONOMER

11. alpha-D-Glucose 6-phosphate ketol-isomerase (MNXR6501_i), EC 5.1.3.15, 5.3.1.9
   alpha-D-glucose 6-phosphate(2-) ⇌ beta-D-glucose 6-phosphate(2-)  (intracellular)
   Genes: LRC_RS07800

12. D-glyceraldehyde 3-phosphate:NADP+ oxidoreductase (MNXR6972_i), EC 1.2.1.9
   H2O + NADP(+) + D-glyceraldehyde 3-phosphate ⇌ 2 H(+) + 3-phospho-D-glycerate + NADPH  (intracellular)
   Genes: MetaCyc_GJVX_675_MONOMER

13. D-Fructose 6-phosphate:D-glyceraldehyde-3-phosphate glycolaldehyde transferase (MNXR35646_i), EC 2.2.1.1
   D-xylulose 5-phosphate(2-) + D-erythrose 4-phosphate(2-) ⇌ D-glyceraldehyde 3-phosphate + beta-D-fructofuranose 6-phosphate(2-)  (intracellular)
   Genes: tkt or MetaCyc_GJVX_523_MONOMER

14. D-Xylulose 5-phosphate D-glyceraldehyde-3-phosphate-lyase (adding phosphate; acetyl-phosphate-forming) (MNXR5894_i), EC 4.1.2.22, 4.1.2.9
   H2O + acetyl phosphate(2-) + D-glyceraldehyde 3-phosphate ⇌ D-xylulose 5-phosphate(2-) + phosphate  (intracellular)
   Genes: MetaCyc_GJVX_1824_MONOMER

15. sedoheptulose-7-phosphate:D-glyceraldehyde-3-phosphate glyceronetransferase (MNXR35645_i), EC 2.2.1.2
   D-erythrose 4-phosphate(2-) + beta-D-fructofuranose 6-phosphate(2-) ⇌ sedoheptulose 7-phosphate(2-) + D-glyceraldehyde 3-phosphate  (intracellular)

16. ATP:D-fructose-6-phosphate 1-phosphotransferase (MNXR39694_i), EC 2.7.1.11
   H(+) + D-fructofuranose 1,6-bisphosphate(4-) + ADP ⇌ ATP + beta-D-fructofuranose 6-phosphate(2-)  (intracellular)
   Genes: pfkA or MetaCyc_GJVX_866_MONOMER

17. alpha-D-Glucose 6-phosphate ketol-isomerase (MNXR35757_i), EC 5.3.1.9
   beta-D-fructofuranose 6-phosphate(2-) ⇌ alpha-D-glucose 6-phosphate(2-)  (intracellular)
   Genes: LRC_RS07800 or MetaCyc_GJVX_1563_MONOMER

18. D-Fructose-1,6-bisphosphate 1-phosphohydrolase (MNXR39683_i), EC 3.1.3.11
   H2O + D-fructofuranose 1,6-bisphosphate(4-) ⇌ beta-D-fructofuranose 6-phosphate(2-) + phosphate  (intracellular)
   Genes: pfkA or MetaCyc_GJVX_687_MONOMER

19. ADP:D-fructose-6-phosphate 1-phosphotransferase (MNXR39702_i), EC 2.7.1.146
   H(+) + AMP + D-fructofuranose 1,6-bisphosphate(4-) ⇌ ADP + beta-D-fructofuranose 6-phosphate(2-)  (intracellular)
   Genes: pfkA

20. R02750 (MNXR34453_i), EC 2.7.1.15
   H(+) + 2-deoxy-D-ribofuranose 5-phosphate(2-) + ADP ⇌ ATP + Deoxyribose  (intracellular)
   Genes: rbsK

21. ATP:(R)-glycerate 2-phosphotransferase (MNXR2757_i), EC 2.7.1.165, 2.7.1.31
   H(+) + 2-phospho-D-glycerate + ADP ⇌ D-glycerate + ATP  (intracellular)
   Genes: MetaCyc_GJVX_486_MONOMER

22. D-Glucono-1,5-lactone lactonohydrolase (MNXR5689_i), EC 3.1.1.17
   H2O + D-glucono-1,5-lactone ⇌ H(+) + D-gluconate  (intracellular)